One subsystem of 511145.12.PATRIC.KEGGprot.bhi (csbl/cdifficile_diet_interactions), a genome-scale metabolic model of an organism or community that the file does not name: 15 reactions and 13 genes.
The model file names no subsystems; reactions are grouped by the subsystem or pathway that their identifiers have in BiGG, VMH, KEGG or MetaCyc, so a group may be only a fragment of its pathway.
Identifiers like dau:Daud_2046 are KEGG genes, often of other species, which seem to stand in for this genome's matching genes.

reaction | equation | compartment | EC | gene rule | PMID
5'-deoxy-5-fluorocytidine aminohydrolase | 5'-Deoxy-5-fluorocytidine + H2O + H+ ⇌ Doxifluridine + NH3 | cytosol | 3.5.4.5 | dau:Daud_2046 or eco:b2143 | -
5-fluorouridine:phosphate alpha-D-ribosyltransferase | 5-FU + Ribose 1-phosphate → 5-Fluorouridine + Phosphate | cytosol | 2.4.2.3 | eco:b3831 | -
ATP:5-fluorouridine 5'-phosphotransferase | ATP + 5-Fluorouridine ⇌ 5-Fluorouridine monophosphate + ADP + H+ | cytosol | 2.7.1.48 | eco:b2066 | -
SN38 glucuronide glucuronosohydrolase | SN-38G + H2O ⇌ SN-38 + beta-D-Glucuronic acid | cytosol | 3.2.1.31 | eco:b1617 | -
5'-deoxy-5-fluorouridine:phosphate deoxy-alpha-D-ribosyltransferase | 5-Deoxyribose-1-phosphate + 5-FU → Phosphate + Doxifluridine | cytosol | 2.4.2.4 | eco:b4382 | -
5-fluorodeoxyuridine:phosphate deoxy-alpha-D-ribosyltransferase | deoxyribose-1-phosphate + 5-FU → Floxuridine + Phosphate | cytosol | 2.4.2.4 | eco:b4382 | -
ATP:5-fluorodeoxyuridine 5'-phosphotransferase | ATP + Floxuridine ⇌ 5-Fluorodeoxyuridine monophosphate + ADP + H+ | cytosol | 2.7.1.21 | eun:UMNK88_1556 | -
5,6-dihydro-5-fluorouracil amidohydrolase | 5-Fluorodihydrouracil + H2O ⇌ 2-Fluoro-3-ureidopropionic acid + H+ | cytosol | 3.5.2.2 | ece:Z4212 | -
acetyl-CoA:acetylhydrazine N-acetyltransferase | Acetylhydrazine + Acetyl-CoA → Diacetylhydrazine + CoA | cytosol | 2.3.1.5 | adi:B5T_00427 | -
acetyl-CoA: isoniazid N-acetyltransferase | Isoniazid + Acetyl-CoA → N-Acetylisoniazid + CoA | cytosol | 2.3.1.5 | adi:B5T_00427 | -
6-Methylthiopurine 5'-Monophosphate Ribonucleotide:Diphosphate Phospho-D-Ribosyltransferase | 6-Methylmercaptopurine + PRPP ⇌ 6-Methylthioinosine-5'-monophosphate + PPi + H+ | cytosol | 2.4.2.8 | eco:b0125 | -
6-Thioinosine 5'-Monophosphate:Diphosphate Phospho-D-Ribosyltransferase | Mercaptopurine + PRPP ⇌ 6-Thioinosine 5'-monophosphate + PPi + H+ | cytosol | 2.4.2.8 | eco:b0125 | -
6-thioinosine 5'-monophosphate:NAD+ oxidoreductase | 6-Thioinosine 5'-monophosphate + H2O + NAD ⇌ 6-Thioxanthine 5'-monophosphate + NADH + H+ | cytosol | 1.1.1.205 | cag:Cagg_3391 or eco:b2508 | -
6-Thioxanthine 5'-Monophosphate:L-Glutamine Amido-Ligase (Amp-Forming) | H2O + ATP + L-Glutamine + 6-Thioxanthine 5'-monophosphate ⇌ 6-Thioguanosine monophosphate + PPi + AMP + L-Glutamate + 3 H+ | cytosol | 6.3.5.2 | eco:b2507 | -
6-Thioguanosine Monophosphate:Diphosphate Phospho-D-Ribosyltransferase | Thioguanine + PRPP ⇌ PPi + H+ + 6-Thioguanosine monophosphate | cytosol | 2.4.2.8 | eco:b0125 | -

Subsystem: Drug metabolism - other enzymes